Biotin metabolism - Escherichia coli O139:H28 E24377A (ETEC)
KEGG pathway ecw00780
Organism: Escherichia coli O139:H28 E24377A (ETEC) (Prokaryotes > Bacteria > Enterobacteria > Escherichia)
Genes are placed on KEGG's reference pathway by orthology. The organism may not use every step.
Class: Metabolism > Metabolism of cofactors and vitamins

Biotin (vitamin H or vitamin B7) is the essential cofactor of biotin-dependent carboxylases, such as pyruvate carboxylase and acetyl-CoA carboxylase. Mammals cannot synthesize biotin, while in bacteria, fungi, and plants it is synthesized from pimelate thioester through different pathways. In E. coli and many organisms, pimelate thioester is derived from malonyl-ACP. The pathway starts with the methylation to malonyl-ACP methyl ester, followed by the fatty acid chain elongation cycle to form pimeloyl-ACP methyl ester, which is then demethylated to form pimeloyl-ACP. Pimeloyl-ACP is converted to biotin through the final four steps in the biotin bicyclic ring assembly, which are conserved among biotin-producing organisms. In B. subtilis, biotin is derived from pimeloyl-ACP formed by oxidative cleavage of long-chain acyl-ACPs. Some bacteria synthesize biotin from pimeloyl-CoA derived from pimelate. Biotin is covalently attached to biotin-dependent carboxylase by biotin protein ligase, also known as holocarboxylase synthase in mammals, to form an active holocarboxylase. After degradation of the biotinylated carboxylase into biocytin, it is further degraded by biotinidase to release free biotin, which is recycled in holocarboxylase synthesis. Biotin is catabolized by beta-oxidation of the valeric acid side chain or oxidation of sulfur in the heterocyclic ring.

Pimeloyl-ACP biosynthesis, BioC-BioH pathway, malonyl-ACP => pimeloyl-ACP (module M00572, complete in this genome):
1. Malonyl-[acyl-carrier protein] => Malonyl-[acp] methyl ester. S-Adenosyl-L-methionine + Malonyl-[acyl-carrier protein] <=> S-Adenosyl-L-homocysteine + Malonyl-[acp] methyl ester (R09543, EC 2.1.1.197). Catalysed by malonyl-CoA O-methyltransferase: bioC (EcE24377A_0840).
2. Malonyl-[acp] methyl ester => 3-Ketoglutaryl-[acp] methyl ester. Malonyl-[acp] methyl ester + Malonyl-[acyl-carrier protein] <=> 3-Ketoglutaryl-[acp] methyl ester + CO2 + Acyl-carrier protein (R10115, EC 2.3.1.179, 2.3.1.41). Catalysed by 3-oxoacyl-[acyl-carrier-protein] synthase I: fabB (EcE24377A_2618); 3-oxoacyl-[acyl-carrier-protein] synthase II: fabF (EcE24377A_1216).
3. 3-Ketoglutaryl-[acp] methyl ester => 3-Hydroxyglutaryl-[acp] methyl ester. 3-Ketoglutaryl-[acp] methyl ester + NADPH + H+ <=> 3-Hydroxyglutaryl-[acp] methyl ester + NADP+ (R10116, EC 1.1.1.100). Catalysed by 3-oxoacyl-[acyl-carrier protein] reductase: fabG (EcE24377A_1214).
4. 3-Hydroxyglutaryl-[acp] methyl ester => Enoylglutaryl-[acp] methyl ester. 3-Hydroxyglutaryl-[acp] methyl ester <=> Enoylglutaryl-[acp] methyl ester + H2O (R10117, EC 4.2.1.59). Catalysed by 3-hydroxyacyl-[acyl-carrier-protein] dehydratase: fabZ (EcE24377A_0184).
5. Enoylglutaryl-[acp] methyl ester => Glutaryl-[acp] methyl ester. Enoylglutaryl-[acp] methyl ester + NADPH + H+ <=> Glutaryl-[acp] methyl ester + NADP+ (R10118, EC 1.3.1.10). Catalysed by enoyl-[acyl-carrier protein] reductase I: fabI (EcE24377A_1494).
6. Glutaryl-[acp] methyl ester => 3-Ketopimeloyl-[acp] methyl ester. Glutaryl-[acp] methyl ester + Malonyl-[acyl-carrier protein] <=> 3-Ketopimeloyl-[acp] methyl ester + CO2 + Acyl-carrier protein (R10119, EC 2.3.1.179, 2.3.1.41). Catalysed by 3-oxoacyl-[acyl-carrier-protein] synthase I: fabB; 3-oxoacyl-[acyl-carrier-protein] synthase II: fabF.
7. 3-Ketopimeloyl-[acp] methyl ester => 3-Hydroxypimeloyl-[acp] methyl ester. 3-Ketopimeloyl-[acp] methyl ester + NADPH + H+ <=> 3-Hydroxypimeloyl-[acp] methyl ester + NADP+ (R10120, EC 1.1.1.100). Catalysed by 3-oxoacyl-[acyl-carrier protein] reductase: fabG.
8. 3-Hydroxypimeloyl-[acp] methyl ester => Enoylpimeloyl-[acp] methyl ester. 3-Hydroxypimeloyl-[acp] methyl ester <=> Enoylpimeloyl-[acp] methyl ester + H2O (R10121, EC 4.2.1.59). Catalysed by 3-hydroxyacyl-[acyl-carrier-protein] dehydratase: fabZ.
9. Enoylpimeloyl-[acp] methyl ester => Pimeloyl-[acyl-carrier protein] methyl ester. Enoylpimeloyl-[acp] methyl ester + NADPH + H+ <=> Pimeloyl-[acyl-carrier protein] methyl ester + NADP+ (R10122, EC 1.3.1.10). Catalysed by enoyl-[acyl-carrier protein] reductase I: fabI.
10. Pimeloyl-[acyl-carrier protein] methyl ester => Pimeloyl-[acyl-carrier protein]. Pimeloyl-[acyl-carrier protein] methyl ester + H2O <=> Pimeloyl-[acyl-carrier protein] + Methanol (R09725, EC 3.1.1.85). Catalysed by pimeloyl-[acyl-carrier protein] methyl ester esterase: EcE24377A_3887.

Biotin biosynthesis, pimeloyl-ACP/CoA => biotin (module M00123, complete in this genome):
1. Pimeloyl-[acyl-carrier protein] => 8-Amino-7-oxononanoate. Pimeloyl-[acyl-carrier protein] + L-Alanine <=> 8-Amino-7-oxononanoate + Acyl-carrier protein + CO2 (R10124, EC 2.3.1.47). Catalysed by 8-amino-7-oxononanoate synthase: bioF (EcE24377A_0839).
2. New starting compound: Pimeloyl-CoA => 8-Amino-7-oxononanoate. Pimeloyl-CoA + L-Alanine <=> 8-Amino-7-oxononanoate + CoA + CO2 (R03210, EC 2.3.1.47). Catalysed by 8-amino-7-oxononanoate synthase: bioF.
3. 8-Amino-7-oxononanoate => 7,8-Diaminononanoate. S-Adenosyl-L-methionine + 8-Amino-7-oxononanoate <=> S-Adenosyl-4-methylthio-2-oxobutanoate + 7,8-Diaminononanoate (R03231, EC 2.6.1.62). Catalysed by adenosylmethionine---8-amino-7-oxononanoate aminotransferase: bioA (EcE24377A_0837).
4. 7,8-Diaminononanoate => Dethiobiotin. ATP + 7,8-Diaminononanoate + CO2 <=> ADP + Orthophosphate + Dethiobiotin (R03182, EC 6.3.3.3). Catalysed by dethiobiotin synthetase: bioD (EcE24377A_0841), EcE24377A_1799.
5. Dethiobiotin => Biotin. Dethiobiotin + Sulfur donor + 2 S-Adenosyl-L-methionine + 2 e- + 2 H+ <=> Biotin + 2 L-Methionine + 2 5'-Deoxyadenosine (R01078, EC 2.8.1.6). Catalysed by biotin synthase: bioB (EcE24377A_0838).

Further reactions:
  8-Amino-7-(carboxyamino)nonanoate => Dethiobiotin. 8-Amino-7-(carboxyamino)nonanoate + ATP <=> Dethiobiotin + ADP + Orthophosphate (R12934, EC 6.3.3.3). Catalysed by dethiobiotin synthetase: bioD, EcE24377A_1799.
  Biotin => Biotinyl-5'-AMP. ATP + Biotin <=> Diphosphate + Biotinyl-5'-AMP (R01074, EC 6.3.4.15). Catalysed by BirA family transcriptional regulator, biotin operon repressor / biotin---[acetyl-CoA-carboxylase] ligase: birA (EcE24377A_4512).
  Biotinyl-5'-AMP => Holo-[carboxylase]. Biotinyl-5'-AMP + Apo-[carboxylase] <=> AMP + Holo-[carboxylase] (R05145, EC 6.3.4.15). Catalysed by BirA family transcriptional regulator, biotin operon repressor / biotin---[acetyl-CoA-carboxylase] ligase: birA.
  Biotin sulfoxide => Biotin. Biotin sulfoxide + NADPH + H+ <=> Biotin + NADP+ + H2O (R10127, EC 1.-.-.-). Catalysed by biotin/methionine sulfoxide reductase: bisC (EcE24377A_4045).

Other genes on the map:
  EcE24377A_3445: aminotransferase, class I/II [K00654; EC 2.3.1.50]

Modules complete in this genome:
  Biotin biosynthesis, pimeloyl-ACP/CoA => biotin (M00123)
  Pimeloyl-ACP biosynthesis, BioC-BioH pathway, malonyl-ACP => pimeloyl-ACP (M00572)
